Arginine and proline metabolism in Latilactobacillus sakei
Subsystem of Lactobacillus sakei strain MFPB19 (Tjmoutinho/Lactobacillus), a genome-scale metabolic model of Latilactobacillus sakei. It holds 7 reactions and 4 genes.
The model file names no subsystems; reactions are grouped by the subsystem or pathway that their identifiers have in BiGG, VMH, KEGG or MetaCyc, so a group may be only a fragment of its pathway.

reaction | equation | compartment | EC | gene rule | PMID
L-glutamate 5-semialdehyde dehydratase (spontaneous) | L-Glutamate5-semialdehyde → H2O + H+ + 1-Pyrroline-5-carboxylate | cytosol | - | - | -
L-Proline:NADP+ 5-oxidoreductase | NADP + L-Proline ⇌ NADPH + 2 H+ + 1-Pyrroline-5-carboxylate | cytosol | 1.5.1.2 | 1599__SBML_DOTHSBML_DOT__peg_._1734 | -
L-Proline:NAD+ 5-oxidoreductase | NAD + L-Proline ⇌ NADH + 2 H+ + 1-Pyrroline-5-carboxylate | cytosol | 1.5.1.2 | 1599__SBML_DOTHSBML_DOT__peg_._1734 | -
L-Arginine iminohydrolase | H2O + L-Arginine → NH3 + Citrulline | cytosol | 3.5.3.6 | 1599__SBML_DOTHSBML_DOT__peg_._422 or 1599__SBML_DOTHSBML_DOT__peg_._422 | -
4-Guanidinobutanoate amidinohydrolase | H2O + 4-Guanidinobutanoate ⇌ Urea + GABA | cytosol | 3.5.3.7 | 1599__SBML_DOTHSBML_DOT__peg_._1337 | -
N2-succinyl-L-arginine iminohydrolase (decarboxylating) | 2 H2O + 2 H+ + N2-Succinyl-L-arginine → CO2 + 2 NH3 + N2-Succinyl-L-ornithine | cytosol | 2.6.1.69, 3.5.3.23 | 1599__SBML_DOTHSBML_DOT__peg_._422 | -
Carbamoyl-phosphate:L-ornithine carbamoyltransferase | Ornithine + Carbamoylphosphate → Phosphate + H+ + Citrulline | cytosol | 2.1.3.3 | 1599__SBML_DOTHSBML_DOT__peg_._423 | -